SRR9274769.asm1 (Gibbons-Lab/2021_microbiome_course_data): Exchange and demand reactions
Organism: an organism or community that the file does not name
223 reactions.

Boundary reactions, cytosol, leaves the system: 4-hydroxy-5-methyl-3(2H)-furanone; Lipoate (protein bound).
Boundary reactions, extracellular space, both ways: (R)-Propane-1,2-diol; (S)-Propane-1,2-diol; 1,4-alpha-D-glucan; 2,5-diketo-D-gluconate; N 2 methyl 3 5 dinitrophenyl 4 methyl 3 5 dinitroaniline; 2 methylpropanoic acid; N N bis 3 5 dinitrotolyl amine; 3 AMP; 3 CMP; Guanosine 3 phosphate; 3 methylbutanoic acid; 3 UMP; 4-Aminobutanoate; 4-Amino-5-hydroxymethyl-2-methylpyrimidine; 4-Hydroxy-benzyl alcohol; 5-Dehydro-D-gluconate; 2-Oxoarginine; 3 Hydroxy 4 acetylthiobutanoic acid; 3 Hydroxy 6acetylthiohexanoic acid; 3 hydroxy cis myristol 7 en; 3 hydroxydecanoic acid; 3 Hydroxydodecanoic 5 en acid; 3 hydroxyheptanoic acid; 3 hydroxyhexanoic acid; 3 Hydroxy 7 phenylheptanoic acid; 3 Hydroxy 9 phenylnonanoic acid; 3 Hydroxypentanoic acid; 3 hydroxy 5Z 8Z tetradecedienic acid; D-Arabitol; L Arabinitol; L Arabinitol; Acetoacetate; Acetaldehyde; N-Acetyl-D-glucosamine; N-Acetyl-D-mannosamine; N-Acetylneuraminate; R Acetoin; Adenine; 2-Oxoglutarate; Beta-Alanine; Ala L asp L; Ala L glu L; D-Alanine; L-Alanine; D-Alanyl-D-alanine; AMP; N-Acetyl-D-glucosamine(anhydrous)N-Acetylmuramic acid; L-Arabinose; Arbutin; L-Arginine; L-Asparagine; D-Aspartate; L-Aspartate; R R 2 3 Butanediol; Biotin; Benzoate; Benzyl alcohol; Calcium; L-Carnosine; Cellulose (n=4 repeating units); Cellobiose; Cys Gly; Choline; Chorismate; Citrate; Chloride; CMP; CO2; Co2+; Copper; L-Cysteine; Cytidine; Dextrin; Deoxyribose; Enterochelin; Ethanolamine; Fe2+; Iron (Fe3+); Ferrypyoverdine P putida KT2440 specific; Fe-enterobactin; Folate; D-Fructose; L-fuculose; Sn-Glycero-3-phosphocholine; Sn-Glycero-3-phosphoethanolamine; Glycerophosphoglycerol; Glycerophosphoserine; Beta D-Galactose; D-Galactose; D-Glucosamine; Glycolaldehyde; D-Glucose; Alpha D-glucose; D Gluconate; D-Gluconate; L-Glutamine; L-Glutamate; Beta-1,3/1,4-glucan (Barley, n=4, Glc beta1->3,4 Glc); Beta-1,3/1,4-glucan (Barley, n=6, Glc beta1->3,4 Glc); Glutarate; Gly asn L; Gly asp L; Glycine; Gly glu L; Gly pro L C7H12N2O3; D-Glyceraldehyde; Glycine betaine; Glycerol 2-phosphate; Glycerol 3-phosphate; Glycerol; GMP; Guanosine; Reduced glutathione; Guanine; H2O; Hydrogen sulfide; H+; L-Histidine; Hydroquinone; Hypoxanthine; Isobutanol; L-Isoleucine; Myo-Inositol; Iron bound extracellular staphyloferrin A; Iron bound extracellular staphyloferrin B; Potassium; Lactose; L-Leucine; Lipoate; Laminaribiose; L-Lysine; D-Malate; L-Malate; Maltose; Maltoheptaose; Maltohexaose; Maltotriose; Maltotetraose; D-Mannose 1-phosphate; D-Mannose; Melibiose; Methanol; Met L ala L C8H16N2O3S; D-Methionine; L-Methionine; L methionine R oxide; L Methionine S oxide; Magnesium; S-Methyl-L-methionine; Manganese.
Boundary reactions, extracellular space, both ways: D-Mannitol 1-phosphate; D-Mannitol; Molybdate; Methanesulfonate; Nicotinate; Ammonium; Nitrite; Nitrate; O2; Octadecenoate (n-C18:1); Ornithine; Oxalate; Phenylacetaldehyde; Phenethylamine; L-Phenylalanine; Phosphate; Propionate (n-C3:0); Propanoyl phosphate; Diphosphate; Phosphonate; L-Proline; Proline-histidine-glutamine tripeptide; O-Phospho-L-serine; Putrescine; Pyoverdine P putida specific; Alpha-D-Ribose 5-phosphate; Raffinose; Ribitol; D-Ribose; Riboflavin C17H20N4O6; L-Rhamnose; Sulfur; Salmochelin-S4; Salmochelin-S4-Fe-III; D-Sorbitol; D-Serine; L-Serine; Serine-glutamine-glycine tripeptide; Shikimate; Sulfite; Sulfate; Spermidine; Starch; Staphyloferrin A; Staphyloferrin B; Succinate; Sucrose; L-tartrate; Tetrathionate; Thiamin; L-Threonine; L-Threonine O-3-phosphate; 2 4 6 Trinitrotoluene; Trehalose; L-Tryptophan; Thiosulfate; L-Tyrosine; Undecaprenyl diphosphate; Undecaprenyl phosphate; UDPglucose; Uracil; Urate; Urea; L-Valine; Xanthine; Xanthosine; Xylotriose; D-Xylose; Xylan (4 backbone units, 1 glcur side chain); Xylobiose; Zinc.